Cardiolipin Biosynthesis CL(a-13:0/i-19:0/i-12:0/i-24:0) (SMP0047638, PW048544)

Organism: Homo sapiens
Category: Disease

Description:
Cardiolipin (CL) is an important component of the inner mitochondrial membrane where it constitutes about 20% of the total lipid composition. It is essential for the optimal function of numerous enzymes that are involved in mitochondrial energy metabolism. (Wikipedia) Cardiolipin biosynthesis occurs mainly in the mitochondria, but there also exists an alternative synthesis route for CDP-diacylglycerol that takes place in the endoplasmic reticulum. This second route may supplement this pathway. All membrane-localized enzymes are coloured dark green in the image. First, dihydroxyacetone phosphate (or glycerone phosphate) from glycolysis is used by the cytosolic enzyme glycerol-3-phosphate dehydrogenase [NAD(+)] to synthesize sn-glycerol 3-phosphate. Second, the mitochondrial outer membrane enzyme glycerol-3-phosphate acyltransferase esterifies an acyl-group to the sn-1 position of sn-glycerol 3-phosphate to form 1-acyl-sn-glycerol 3-phosphate (lysophosphatidic acid or LPA). Third, the enzyme 1-acyl-sn-glycerol-3-phosphate acyltransferase converts LPA into phosphatidic acid (PA or 1,2-diacyl-sn-glycerol 3-phosphate) by esterifying an acyl-group to the sn-2 position of the glycerol backbone. PA is then transferred to the inner mitochondrial membrane to continue cardiolipin synthesis. Fourth, magnesium-dependent phosphatidate cytidylyltransferase catalyzes the conversion of PA into CDP-diacylglycerol. Fifth, CDP-diacylglycerol--glycerol-3-phosphate 3-phosphatidyltransferase synthesizes phosphatidylglycerophosphate (PGP). Sixth, phosphatidylglycerophosphatase and protein-tyrosine phosphatase dephosphorylates PGP to form phosphatidylglycerol (PG). Last, cardiolipin synthase catalyzes the synthesis of cardiolipin by transferring a phosphatidyl group from a second CDP-diacylglycerol to PG. It requires a divalent metal cation cofactor. Newly synthesized cardiolipins undergo remodeling, a process carried out by the enzyme tafazzin. A mutated tafazzin gene disrupts this post-synthetic remodeling and causes Barth syndrome (BTHS), an X-linked human disease (PMID: 16973164). BTHS patients seem to lack acyl specificity and consequently, many potential cardiolipin species can exist (PMID: 16226238).

Steps:
1. NADH + Dihydroxyacetone phosphate + Hydrogen Ion => NAD + Glycerol 3-phosphate; catalysed by Glycerol-3-phosphate dehydrogenase [NAD(+)], cytoplasmic (GPD1)
2. Anteisotridecanoyl-CoA + Glycerol 3-phosphate => Coenzyme A + LPA(a-13:0/0:0); catalysed by Glycerol-3-phosphate acyltransferase 1, mitochondrial (GPAM)
3. LPA(a-13:0/0:0) + Isononadecanoyl-CoA => Coenzyme A + PA(a-13:0/i-19:0); catalysed by 1-acyl-sn-glycerol-3-phosphate acyltransferase epsilon (AGPAT5)
4. Cytidine triphosphate + PA(a-13:0/i-19:0) => CDP-DG(a-13:0/i-19:0) + Pyrophosphate; catalysed by Phosphatidate cytidylyltransferase 2 (CDS2); EC 2.7.7.41
5. CDP-DG(a-13:0/i-19:0) + Glycerol 3-phosphate => Cytidine monophosphate + PGP(a-13:0/i-19:0); catalysed by CDP-diacylglycerol--glycerol-3-phosphate 3-phosphatidyltransferase, mitochondrial (PGS1); EC 2.7.8.5
6. Water + PGP(a-13:0/i-19:0) => PG(a-13:0/i-19:0) + Phosphate; catalysed by Phosphatidylglycerophosphatase and protein-tyrosine phosphatase 1 (PTPMT1)
7. PG(a-13:0/i-19:0) + CDP-DG(i-12:0/i-24:0) => Cytidine monophosphate + CL(a-13:0/i-19:0/i-12:0/i-24:0); catalysed by Cardiolipin synthase (CRLS1)

Linked pathways:
Glycolysis via Dihydroxyacetone phosphate

Proteins:
Phosphatidate cytidylyltransferase 2 (CDS2, O95674); Cardiolipin synthase (CRLS1, Q9UJA2); CDP-diacylglycerol--glycerol-3-phosphate 3-phosphatidyltransferase, mitochondrial (PGS1, Q32NB8); Glycerol-3-phosphate acyltransferase 1, mitochondrial (GPAM, Q9HCL2); Glycerol-3-phosphate dehydrogenase [NAD(+)], cytoplasmic (GPD1, P21695); Phosphatidylglycerophosphatase and protein-tyrosine phosphatase 1 (PTPMT1, Q8WUK0); 1-acyl-sn-glycerol-3-phosphate acyltransferase epsilon (AGPAT5, Q9NUQ2)

Metabolites:
Anteisotridecanoyl-CoA; CDP-DG(a-13:0/i-19:0); CDP-DG(i-12:0/i-24:0); CL(a-13:0/i-19:0/i-12:0/i-24:0); Coenzyme A; Cytidine monophosphate; Cytidine triphosphate; Dihydroxyacetone phosphate; Glycerol 3-phosphate; Hydrogen Ion; Isononadecanoyl-CoA; LPA(a-13:0/0:0); NAD; NADH; PA(a-13:0/i-19:0); PG(a-13:0/i-19:0); PGP(a-13:0/i-19:0); Phosphate; Pyrophosphate; Water

References:
PMID 16678169, PMID 21173190, PMID 22409430, PMID 18238778, PMID 16460752, PMID 24549054, PMID 7772607, PMID 14702039, PMID 17974005